UDP-N-acetyl-D-galactosamine biosynthesis II in an organism or community that the file does not name
Subsystem of Oscillatoria-nigro-viridis (paromita98/RECONSTRUCTION-OF-GENOME-SCALE-METABOLIC-MODEL), a genome-scale metabolic model of an organism or community that the file does not name. It holds 11 reactions and 3 genes.

reaction | equation | compartment | EC | gene rule | PMID
ATP:D-glucose 6-phosphotransferase | D-Glucose + ATP => H+ + ADP + D-glucose-6-phosphate | cytosol | 2.7.1.1, 2.7.1.2 | - | -
D-glucose-6-phosphate aldose-ketose-isomerase | D-glucose-6-phosphate <=> D-fructose-6-phosphate | cytosol | 5.3.1.9 | NC_019729_1_5842249_5843790 | -
beta-D-Glucose 6-phosphate ketol-isomerase | beta-D-Glucose 6-phosphate <=> D-fructose-6-phosphate | cytosol | 5.3.1.9 | NC_019729_1_5842249_5843790 | -
alpha-D-Glucose 6-phosphate ketol-isomerase | D-glucose-6-phosphate <=> beta-D-Glucose 6-phosphate | cytosol | 5.3.1.9 | NC_019729_1_5842249_5843790 | -
ATP:beta-D-glucose 6-phosphotransferase | ATP + beta-D-Glucose => H+ + ADP + beta-D-Glucose 6-phosphate | cytosol | 2.7.1.1, 2.7.1.2 | - | -
Acetyl-CoA:D-glucosamine-6-phosphate N-acetyltransferase | Acetyl-CoA + D-Glucosamine phosphate => H+ + CoA + N-Acetyl-D-glucosamine 6-phosphate | cytosol | 2.3.1.4 | - | -
N-Acetyl-D-glucosamine 1-phosphate 1,6-phosphomutase | N-Acetyl-D-glucosamine 6-phosphate <=> N-Acetyl-D-glucosamine1-phosphate | cytosol | 5.4.2.3, 2.7.5.2 | - | -
UTP:N-acetyl-alpha-D-glucosamine-1-phosphate uridylyltransferase | UTP + N-Acetyl-D-glucosamine1-phosphate <=> PPi + UDP-N-acetylglucosamine | cytosol | 2.7.7.23 | NC_019729_1_4884806_4883436 | -
UDP-N-acetyl-D-glucosamine 4-epimerase | UDP-N-acetylglucosamine <=> UDP-N-acetyl-D-galactosamine | cytosol | 5.1.3.2 | NC_019729_1_4256168_4257133 | -
ATP:alpha-D-glucose 6-phosphotransferase | ATP + ALPHA-D-GLUCOSE => H+ + ADP + 6-O-phosphonato-alpha-D-glucopyranose | cytosol | 2.7.1.1, 2.7.1.2 | - | -
alpha-D-Glucose 6-phosphate ketol-isomerase | 6-O-phosphonato-alpha-D-glucopyranose <=> 6-O-phosphonato-beta-D-fructofuranose | cytosol | 5.3.1.9 | NC_019729_1_5842249_5843790 | -

Genes: NC_019729_1_4884806_4883436, NC_019729_1_4256168_4257133, NC_019729_1_5842249_5843790